One subsystem of AGORA2 Acinetobacter baumannii 1656 2, a genome-scale metabolic model of Acinetobacter baumannii 1656 2, version 2.01: 18 reactions and 27 genes.

1. aldehyde dehydrogenase (aminoacetaldehyde, nad[c]), EC 1.2.1.3
   Aminoacetaldehyde + H2O + NAD+ <=> Glycine + 2 H+ + NADH  (cytosol)
   Genes: ABK1_RS12245 or ABK1_RS04925 or ABK1_RS09355 or ABK1_RS13845 or ABK1_RS14100 or ABK1_RS07465 or ABK1_RS02570

2. acetate kinase, EC 2.7.2.1
   Acetate + ATP <=> Acetyl phosphate + ADP  (cytosol)
   Genes: ABK1_RS02740

3. phosphotransacetylase, EC 2.3.1.8
   Acetyl-CoA + phosphate <=> Acetyl phosphate + CoA  (cytosol)
   Genes: ABK1_RS02735

4. 2-Oxogluterate synthase, EC 1.2.4.2, 1.8.1.4, 2.3.1.61
   CO2 + NADH + Succinyl-CoA => 2-Oxoglutarate + CoA + NAD+  (cytosol)
   Genes: ABK1_RS15255 or ABK1_RS15245 or ABK1_RS15250

5. alcohol dehydrogenase (glycerol), EC 1.1.1.1
   D-Glyceraldehyde + H+ + NADH <=> Glycerol + NAD+  (cytosol)
   Genes: ABK1_RS18750 or ABK1_RS07720 or ABK1_RS13790 or ABK1_RS07480 or ABK1_RS11930 or ABK1_RS15330

6. L-Lactate dehydrogenase, irreversible
   2 Ferricytochrome c + L-lactate => 2 Ferrocytochrome C + 2 H+ + Pyruvate  (cytosol)
   Genes: ABK1_RS00565

7. D-Lactate Dehydrogenase, EC 1.1.1.28
   D-lactate + NAD+ <=> H+ + NADH + Pyruvate  (cytosol)
   Genes: ABK1_RS00570

8. pyruvate decarboxylase, EC 4.1.1.1
   H+ + Pyruvate => Acetaldehyde + CO2  (cytosol)
   Genes: ABK1_RS14090

9. acetaldehyde dehydrogenase (acetylating), EC 1.2.1.10
   Acetaldehyde + CoA + NAD+ <=> Acetyl-CoA + H+ + NADH  (cytosol)

10. Acetyl-CoA:carbon-dioxide ligase (ADP-forming), EC 6.4.1.2
   Acetyl-CoA + Carboxybiotin-carboxyl-carrier protein => Holocarboxylase (biotin covalent bound to Lys residue of apoC) + Malonyl-CoA  (cytosol)
   Genes: ABK1_RS03345 and ABK1_RS16065

11. L-Lactate dehydrogenase (ubiquinone), EC 1.1.2.3
   L-lactate + Ubiquinone-8 => Pyruvate + Ubiquinol-8  (cytosol)
   Genes: ABK1_RS00565

12. L-Lactate dehydrogenase (menaquinone), EC 1.1.2.3
   L-lactate + Menaquinone 8 => Menaquinol 8 + Pyruvate  (cytosol)
   Genes: ABK1_RS00565

13. Malic Enzyme (NADP), EC 1.1.1.40
   L-malate + NADP+ => CO2 + NADPH + Pyruvate  (cytosol)
   Genes: ABK1_RS08195

14. phosphoenolpyruvate carboxylase, reversible, EC 4.1.1.31
   H+ + Oxaloacetate + phosphate <=> CO2 + H2O + Phosphoenolpyruvate  (cytosol)
   Genes: ABK1_RS18820

15. D-Lactate dehydrogenase irreversible, EC 1.1.2.4, 1.1.2.5
   2 Ferricytochrome c + D-lactate => 2 Ferrocytochrome C + 2 H+ + Pyruvate  (cytosol)
   Genes: ABK1_RS00570

16. Hydroxyacylglutathione Hydrolase, EC 3.1.2.6
   H2O + (R)-S-lactoylglutathionate(1-) => Reduced glutathione + H+ + D-lactate  (cytosol)
   Genes: ABK1_RS06770

17. Lactoylglutathione Lyase, EC 4.4.1.5
   Reduced glutathione + methylglyoxal => (R)-S-lactoylglutathionate(1-)  (cytosol)
   Genes: ABK1_RS13975

18. D-lactate dehydrogenase, EC 1.1.2.4
   D-lactate + Ubiquinone-8 => Pyruvate + Ubiquinol-8  (cytosol)
   Genes: ABK1_RS00570

Genes: ABK1_RS12245, ABK1_RS04925, ABK1_RS09355, ABK1_RS13845, ABK1_RS14100, ABK1_RS07465, ABK1_RS02570, ABK1_RS03345, ABK1_RS16065, ABK1_RS02740, ABK1_RS15255, ABK1_RS15245, ABK1_RS15250, ABK1_RS18750, ABK1_RS07720, ABK1_RS13790, ABK1_RS07480, ABK1_RS11930, ABK1_RS15330, ABK1_RS00570, ABK1_RS06770, ABK1_RS13975, ABK1_RS00565, ABK1_RS08195, ABK1_RS18820, ABK1_RS02735, ABK1_RS14090

Subsystem: Pyruvate metabolism